A KEGG organism pathway
Organism: Brucella suis VBI22 (Prokaryotes > Bacteria > Alphaproteobacteria > Brucella)
Derived from the reference map by orthology, which does not show that the pathway is active here.

Reactions
5-Oxopentanoate <=> Glutarate. 5-Oxopentanoate + NAD+ + H2O <=> Glutarate + NADH + H+ (R02401, EC 1.2.1.20). Catalysed by succinate-semialdehyde dehydrogenase / glutarate-semialdehyde dehydrogenase: gabD (BSVBI22_A1636), BSVBI22_B0395, BSVBI22_B1067.
(S)-2-Hydroxyglutarate => 2-Oxoglutarate. (S)-2-Hydroxyglutarate + Quinone <=> 2-Oxoglutarate + Hydroquinone (R12217, EC 1.1.5.13). Catalysed by (S)-2-hydroxyglutarate dehydrogenase: BSVBI22_B0996.
Glutarate => Glutaryl-CoA. Glutarate + Succinyl-CoA <=> Glutaryl-CoA + Succinate (R13035, EC 2.8.3.-). Catalysed by glutaryl-CoA transferase: BSVBI22_A1080, BSVBI22_B0220.
Glutaryl-CoA => Crotonoyl-CoA. Glutaryl-CoA + Electron-transferring flavoprotein <=> Crotonoyl-CoA + Reduced electron-transferring flavoprotein + CO2 (R02488, EC 1.3.8.6). Catalysed by glutaryl-CoA dehydrogenase: BSVBI22_A1081.
Crotonoyl-CoA => (S)-3-Hydroxybutanoyl-CoA. (S)-3-Hydroxybutanoyl-CoA <=> Crotonoyl-CoA + H2O (R03026, EC 4.2.1.17). Catalysed by enoyl-CoA hydratase: BSVBI22_A2180, BSVBI22_B0218, BSVBI22_B1078; 3-hydroxyacyl-CoA dehydrogenase / enoyl-CoA hydratase / 3-hydroxybutyryl-CoA epimerase: fadB (BSVBI22_B0785).
(S)-3-Hydroxybutanoyl-CoA <=> Acetoacetyl-CoA. (S)-3-Hydroxybutanoyl-CoA + NAD+ <=> Acetoacetyl-CoA + NADH + H+ (R01975, EC 1.1.1.35). Catalysed by 3-hydroxyacyl-CoA dehydrogenase / enoyl-CoA hydratase / 3-hydroxybutyryl-CoA epimerase: fadB.
Acetoacetyl-CoA => Acetyl-CoA. 2 Acetyl-CoA <=> CoA + Acetoacetyl-CoA (R00238, EC 2.3.1.9). Catalysed by acetyl-CoA C-acetyltransferase: phbA-1 (BSVBI22_A1768), phbA-2 (BSVBI22_B0444), BSVBI22_B0786.
D-Lysine <=> 6-Amino-2-oxohexanoate (R13034). Catalysed by D-lysine oxidase: BSVBI22_B0623.
Delta1-Piperideine-2-carboxylate => L-Pipecolate. L-Pipecolate + NADP+ <=> Delta1-Piperideine-2-carboxylate + NADPH + H+ (R02203, EC 1.5.1.21). Catalysed by delta1-piperideine-2-carboxylate reductase: BSVBI22_B0236.
L-Pipecolate => (S)-2,3,4,5-Tetrahydropyridine-2-carboxylate. (S)-2,3,4,5-Tetrahydropyridine-2-carboxylate <=> L-Pipecolate (R08414). Catalysed by L-pipecolate oxidase: BSVBI22_B0896.
L-2-Aminoadipate 6-semialdehyde <=> L-2-Aminoadipate (R13037). Catalysed by L-aminoadipate-semialdehyde dehydrogenase: BSVBI22_B0899.
2-Oxoadipate => (R)-2-Hydroxyglutarate. 2-Oxoadipate + Oxygen <=> (R)-2-Hydroxyglutarate + CO2 (R13011, EC 1.13.11.93). Catalysed by 2-oxoadipate dioxygenase/decarboxylase: BSVBI22_B0898.
[Dihydrolipoyllysine-residue succinyltransferase] S-glutaryldihydrolipoyllysine => Glutaryl-CoA. Glutaryl-CoA + Enzyme N6-(dihydrolipoyl)lysine <=> CoA + [Dihydrolipoyllysine-residue succinyltransferase] S-glutaryldihydrolipoyllysine (R02571, EC 2.3.1.61). Catalysed by 2-oxoglutarate dehydrogenase E2 component (dihydrolipoamide succinyltransferase): sucB (BSVBI22_A1918).
Enzyme N6-(dihydrolipoyl)lysine => Enzyme N6-(lipoyl)lysine. Enzyme N6-(dihydrolipoyl)lysine + NAD+ <=> Enzyme N6-(lipoyl)lysine + NADH + H+ (R07618, EC 1.8.1.4). Catalysed by dihydrolipoyl dehydrogenase: lpdA-1 (BSVBI22_A1122), lpdA-2 (BSVBI22_A1914), lpdA-3 (BSVBI22_B0521).
D-Lysine <=> 6-Amino-2-oxohexanoate. D-Lysine + 2-Oxo acid <=> 6-Amino-2-oxohexanoate + D-Amino acid (R02851, EC 2.6.1.21). Catalysed by D-alanine transaminase: BSVBI22_B0925.
4-Trimethylammoniobutanal => 4-Trimethylammoniobutanoate. 4-Trimethylammoniobutanal + NAD+ + H2O <=> 4-Trimethylammoniobutanoate + NADH + H+ (R03283, EC 1.2.1.3). Catalysed by aldehyde dehydrogenase (NAD+): BSVBI22_B0665, BSVBI22_B1005.

Name of this pathway: Lysine degradation - Brucella suis VBI22
KEGG pathway bsv00310
Class: Metabolism > Amino acid metabolism
